# Acarbose and validamycin biosynthesis - Alteromonas macleodii ATCC 27126
KEGG pathway amac00525
Organism: Alteromonas macleodii ATCC 27126 (Prokaryotes > Bacteria > other Gammaproteobacteria > Alteromonas)
Projected from a reference pathway through KEGG orthologs, so not all of it need apply to this organism.
Class: Metabolism > Biosynthesis of other secondary metabolites

Reactions:
* D-Glucose 1-phosphate => dTDP-glucose. dTTP + D-Glucose 1-phosphate <=> Diphosphate + dTDP-glucose (R02328, EC 2.7.7.24). Catalysed by glucose-1-phosphate thymidylyltransferase: MASE_16560.
* dTDP-glucose => dTDP-4-oxo-6-deoxy-D-glucose. dTDP-glucose <=> dTDP-4-oxo-6-deoxy-D-glucose + H2O (R06513, EC 4.2.1.46). Catalysed by dTDP-glucose 4,6-dehydratase: MASE_16545.

Compounds on the reference map, across all species:
D-Glucose 1-phosphate; dTDP-glucose; dTDP-4-amino-4,6-dideoxy-D-glucose; Acarbose; dTDP-4-oxo-6-deoxy-D-glucose; Validamycin A; 2-epi-5-epi-Valiolone; 2-epi-5-epi-Valiolone 7-phosphate; 5-epi-Valiolone 7-phosphate; 5-epi-Valiolone; 2-Keto-5-epi-valiolone; Valienone; Valienone 7-phosphate; Salbostatin; Cetoniacytone A; Validoxylamine A; alpha-D-Sedoheptulopyranose 7-phosphate; Acarbose 7IV-phosphate; 5-epi-Valiolol 7-phosphate; 1-epi-Valienol 7-phosphate; 1,7-Diphospho-1-epi-valienol; NDP-1-epi-valienol 7-phosphate; dTDP-acarviose-7-phosphate; 1-epi-Valienol 1-phosphate; NDP-1-epi-valienol; Salbostatin 6'-phosphate; Validamine 7-phosphate; Validone 7-phosphate; Validoxylamine A 7'-phosphate; 2-Amino-5-epi-valiolone; 2-Aminovalienone; Cetoniacytone B; Validamycin B; Valienol 1-phosphate; GDP-valienol; Valienol 7-phosphate

Related pathways:
* Pentose phosphate pathway; Amino sugar and nucleotide sugar metabolism
